Cysteine and methionine metabolism in an organism or community that the file does not name
Subsystem of bin56_SPAdes_re-assembly_contigs.fa_assembly.RAST.mdl (vicru93/Community-scale-metabolic-modelling-in-AD), a genome-scale metabolic model of an organism or community that the file does not name. It holds 6 reactions and 3 genes.
The model file names no subsystems; reactions are grouped by the subsystem or pathway that their identifiers have in BiGG, VMH, KEGG or MetaCyc, so a group may be only a fragment of its pathway.

1. L-methionine:oxidized-thioredoxin S-oxidoreductase (rxn06077_c0), EC 1.8.4.13, 1.8.4.14
   H2O + L-Methionine + trdox ⇌ L-Methionine S-oxide + trdrd  (cytosol)
   Genes: bin56_SPAdes_re-assembly_contigs.fa_assembly.RAST.CDS.155 and bin56_SPAdes_re-assembly_contigs.fa_assembly.RAST.CDS.155_mRNA

2. S-adenosyl-L-methionine carboxy-lyase [(5-deoxy-5-adenosyl)(3-aminopropyl)methylsulfonium-forming] (rxn00127_c0), EC 4.1.1.50
   S-Adenosyl-L-methionine + H+ → CO2 + S-Adenosylmethioninamine  (cytosol)
   Genes: bin56_SPAdes_re-assembly_contigs.fa_assembly.RAST.CDS.309

3. S-Adenosylmethioninamine:putrescine 3-aminopropyltransferase (rxn01406_c0), EC 2.5.1.16
   Putrescine + S-Adenosylmethioninamine → H+ + 5-Methylthioadenosine + Spermidine  (cytosol)

4. Methylthioadenosine methylthioribohydrolase (rxn01021_c0), EC 3.2.2.16, 3.2.2.9
   5-Methylthioadenosine + H2O → Adenine + 5-Methylthio-D-ribose  (cytosol)

5. 5-Methyltetrahydrofolate:L-homocysteine S-methyltransferase (rxn00693_c0), EC 2.1.1.13
   L-Methionine + Tetrahydrofolate → Homocysteine + 5-Methyltetrahydrofolate  (cytosol)

6. S-Adenosyl-L-homocysteine hydrolase (rxn00141_c0), EC 3.3.1.1
   H2O + S-Adenosyl-homocysteine → Homocysteine + Adenosine  (cytosol)

Genes: bin56_SPAdes_re-assembly_contigs.fa_assembly.RAST.CDS.155, bin56_SPAdes_re-assembly_contigs.fa_assembly.RAST.CDS.155_mRNA, bin56_SPAdes_re-assembly_contigs.fa_assembly.RAST.CDS.309